# Cardiolipin Biosynthesis CL(16:0/i-17:0/i-19:0/24:0) (SMP0208872)

Organism: Homo sapiens
Category: Metabolite Pathway / Metabolic

## Summary
Cardiolipin (CL) is an important component of the inner mitochondrial membrane where it constitutes about 20% of the total lipid composition. It is essential for the optimal function of numerous enzymes that are involved in mitochondrial energy metabolism (Wikipedia). Cardiolipin biosynthesis occurs mainly in the mitochondria, but there also exists an alternative synthesis route for CDP-diacylglycerol that takes place in the endoplasmic reticulum. This second route may supplement this pathway. All membrane-localized enzymes are coloured dark green in the image. First, dihydroxyacetone phosphate (or glycerone phosphate) from glycolysis is used by the cytosolic enzyme glycerol-3-phosphate dehydrogenase [NAD(+)] to synthesize sn-glycerol 3-phosphate. Second, the mitochondrial outer membrane enzyme glycerol-3-phosphate acyltransferase esterifies an acyl-group to the sn-1 position of sn-glycerol 3-phosphate to form 1-acyl-sn-glycerol 3-phosphate (lysophosphatidic acid or LPA). Third, the enzyme 1-acyl-sn-glycerol-3-phosphate acyltransferase converts LPA into phosphatidic acid (PA or 1,2-diacyl-sn-glycerol 3-phosphate) by esterifying an acyl-group to the sn-2 position of the glycerol backbone. PA is then transferred to the inner mitochondrial membrane to continue cardiolipin synthesis. Fourth, magnesium-dependent phosphatidate cytidylyltransferase catalyzes the conversion of PA into CDP-diacylglycerol. Fifth, CDP-diacylglycerol--glycerol-3-phosphate 3-phosphatidyltransferase synthesizes phosphatidylglycerophosphate (PGP). Sixth, phosphatidylglycerophosphatase and protein-tyrosine phosphatase dephosphorylates PGP to form phosphatidylglycerol (PG). Last, cardiolipin synthase catalyzes the synthesis of cardiolipin by transferring a phosphatidyl group from a second CDP-diacylglycerol to PG. It requires a divalent metal cation cofactor.

## References
PMID 16678169, PMID 21173190, PMID 22409430, PMID 16460752, PMID 24549054, PMID 7772607, PMID 14702039, PMID 17974005